One subsystem of GCF_001457615_Pseud (hariszaf/metabolic_toy_model), a genome-scale metabolic model of an organism or community that the file does not name: 5 reactions and 2 genes.
The model file names no subsystems; reactions are grouped by the subsystem or pathway that their identifiers have in BiGG, VMH, KEGG or MetaCyc, so a group may be only a fragment of its pathway.

- ATP + Ammonium + UTP -> ADP + CTP + 2 H+ + Phosphate in the cytosol. CTP synthase  NH3 (EC 6.3.4.2), encoded by NZ_LN831024_1_1320.
- ATP + Deoxyguanosine -> ADP + DGMP + H+ in the cytosol. ATP deoxyguanosine 5'-phosphotransferase, no gene assigned.
- Deoxyuridine + Phosphate <-> 2-Deoxy-D-ribose 1-phosphate + Uracil in the cytosol. Deoxyuridine phosphorylase, no gene assigned.
- 5-Methylcytosine + H2O + H+ -> Ammonium + Thymine in the cytosol. 5-Methylcytosine aminohydrolase (EC 3.5.4.1), encoded by NZ_LN831024_1_1187.
- ATP + Thymidine -> ADP + DTMP + H+ in the cytosol. Thymidine kinase (ATP:thymidine), no gene assigned.

Subsystem: Nucleotide Metabolism